KBase model GCF_000218565.1: Transport
Organism: Afipia carboxidovorans OM5
49 reactions and 41 genes.
The model file names no subsystems; reactions are grouped by the subsystem or pathway that their identifiers have in BiGG, VMH, KEGG or MetaCyc, so a group may be only a fragment of its pathway.

- H+ [extracellular space] + Fumarate [extracellular space] <-> H+ [cytosol] + Fumarate [cytosol]. Transport of dicarboxylates, extracellular (EC 2.A.56.-.-), encoded by OCA5_RS13500.
- Succinate [extracellular space] + H+ [extracellular space] <-> Succinate [cytosol] + H+ [cytosol]. Transport of succinate, extracellular (EC 2.A.56.-.-), encoded by OCA5_RS13500.
- H2O [cytosol] + ATP [cytosol] + Pb [cytosol] -> ADP [cytosol] + Phosphate [cytosol] + H+ [cytosol] + Pb [extracellular space]. Lead (Pb+2) ABC transporter, encoded by OCA5_RS15405 and OCA5_RS02450 and OCA5_RS02535 and OCA5_RS08140 and OCA5_RS17760 and OCA5_RS14730 and OCA5_RS18125 and OCA5_RS03105 and OCA5_RS18070.
- H2O [cytosol] + ATP [cytosol] + L-alanylglycine [extracellular space] -> ADP [cytosol] + Phosphate [cytosol] + H+ [cytosol] + L-alanylglycine [cytosol]. oligopeptide-transporting ATPase (EC 3.6.3.23, 3.A.1.5.-), encoded by OCA5_RS03095 or OCA5_RS00505 or OCA5_RS09825 or OCA5_RS03090.
- H2O [cytosol] + ATP [cytosol] + ala-L-Thr-L [extracellular space] -> ADP [cytosol] + Phosphate [cytosol] + H+ [cytosol] + ala-L-Thr-L [cytosol]. Dipeptide transport via ABC system (ala-thr) (EC 3.A.1.5.-), encoded by OCA5_RS03095 or OCA5_RS00505 or OCA5_RS09825 or OCA5_RS03090.
- PPi [cytosol] + H+ [cytosol] -> PPi [extracellular space] + H+ [extracellular space]. phosphate ABC transporter permease protein, encoded by OCA5_RS07670.
- H2O [cytosol] + ATP [cytosol] + ala-L-glu-L [extracellular space] -> ADP [cytosol] + Phosphate [cytosol] + H+ [cytosol] + ala-L-glu-L [cytosol]. Dipeptide transport via ABC system (ala-glu) (EC 3.A.1.5.-), encoded by OCA5_RS03095 or OCA5_RS00505 or OCA5_RS09825 or OCA5_RS03090.
- H2O [cytosol] + ATP [cytosol] + Cys-Gly [extracellular space] -> ADP [cytosol] + Phosphate [cytosol] + H+ [cytosol] + Cys-Gly [cytosol]. oligopeptide-transporting ATPase (EC 3.6.3.23, 3.A.1.5.-), encoded by OCA5_RS03095 or OCA5_RS00505 or OCA5_RS09825 or OCA5_RS03090.
- NH3 [extracellular space] <-> NH3 [cytosol]. Ammonia transport via diffusion, encoded by OCA5_RS00885.
- H2O [cytosol] + ATP [cytosol] + hexanesulfonate [extracellular space] -> ADP [cytosol] + Phosphate [cytosol] + H+ [cytosol] + hexanesulfonate [cytosol]. hexanesulfonate transport via ABC system, encoded by OCA5_RS01940 and OCA5_RS01945.
- H2O [cytosol] + ATP [cytosol] + Gly-Met [extracellular space] -> ADP [cytosol] + Phosphate [cytosol] + H+ [cytosol] + Gly-Met [cytosol]. oligopeptide-transporting ATPase (EC 3.6.3.23, 3.A.1.5.-), encoded by OCA5_RS03095 or OCA5_RS00505 or OCA5_RS09825 or OCA5_RS03090.
- 0.5 O2 [cytosol] + 2.5 H+ [cytosol] + Ubiquinol-8 [cytosol] -> H2O [cytosol] + 2.5 H+ [extracellular space] + Ubiquinone-8 [cytosol]. cytochrome oxidase bo3 (ubiquinol-8: 2.5 protons), encoded by (OCA5_RS16595 and OCA5_RS16600) or OCA5_RS01175 or (OCA5_RS05525 and OCA5_RS05530).
- H+ [extracellular space] + Palmitate [extracellular space] <-> H+ [cytosol] + Palmitate [cytosol]. Hexadecanoate transport via proton symport, encoded by OCA5_RS16105.
- H2O [cytosol] + ATP [cytosol] + ala-L-asp-L [extracellular space] -> ADP [cytosol] + Phosphate [cytosol] + H+ [cytosol] + ala-L-asp-L [cytosol]. oligopeptide-transporting ATPase (EC 3.6.3.23, 3.A.1.5.-), encoded by OCA5_RS03095 or OCA5_RS00505 or OCA5_RS09825 or OCA5_RS03090.
- H2O [cytosol] + ATP [cytosol] + Gly-Phe [extracellular space] -> ADP [cytosol] + Phosphate [cytosol] + H+ [cytosol] + Gly-Phe [cytosol]. Gly-Phe ABC transporters (EC 3.A.1.5.-), encoded by OCA5_RS03095 or OCA5_RS00505 or OCA5_RS09825 or OCA5_RS03090.
- H2O [cytosol] + ATP [cytosol] + Gly-Cys [extracellular space] -> ADP [cytosol] + Phosphate [cytosol] + H+ [cytosol] + Gly-Cys [cytosol]. Gly-Cys ABC transporters (EC 3.A.1.5.-), encoded by OCA5_RS03095 or OCA5_RS00505 or OCA5_RS09825 or OCA5_RS03090.
- H2O [cytosol] + ATP [cytosol] + Gly-Gln [extracellular space] -> ADP [cytosol] + Phosphate [cytosol] + H+ [cytosol] + Gly-Gln [cytosol]. oligopeptide-transporting ATPase (EC 3.6.3.23, 3.A.1.5.-), encoded by OCA5_RS03095 or OCA5_RS00505 or OCA5_RS09825 or OCA5_RS03090.
- H2O [cytosol] + ATP [cytosol] + Vitamin B12r [extracellular space] -> ADP [cytosol] + Phosphate [cytosol] + H+ [cytosol] + Vitamin B12r [cytosol]. ATP phosphohydrolase (vitamin B12-importing) (EC 3.6.3.33), encoded by OCA5_RS02770 and OCA5_RS02775.
- Phosphate [cytosol] + H+ [cytosol] -> Phosphate [extracellular space] + H+ [extracellular space]. Inorganic phosphate transporter (EC 2.A.20.-.-), encoded by OCA5_RS07670.
- Zn2+ [cytosol] + H+ [extracellular space] + K+ [extracellular space] <-> Zn2+ [extracellular space] + H+ [cytosol] + K+ [cytosol]. ZN2t4, encoded by OCA5_RS09340 and OCA5_RS08155 and OCA5_RS18165 and OCA5_RS15270.
- H2O [cytosol] + ATP [cytosol] + Gly-Tyr [extracellular space] -> ADP [cytosol] + Phosphate [cytosol] + H+ [cytosol] + Gly-Tyr [cytosol]. Gly-Try ABC transporters (EC 3.A.1.5.-), encoded by OCA5_RS03095 or OCA5_RS00505 or OCA5_RS09825 or OCA5_RS03090.
- H+ [cytosol] + Na+ [extracellular space] <-> H+ [extracellular space] + Na+ [cytosol]. Proton sodium antiport, encoded by OCA5_RS01980 or OCA5_RS01980.
- H+ [extracellular space] + Myristic acid [extracellular space] <-> H+ [cytosol] + Myristic acid [cytosol]. Tetradecanoate transport via proton symport, encoded by OCA5_RS16105.
- Co2+ [cytosol] <-> Co2+ [extracellular space]. cobalt transport in/out via permease (no H+), encoded by OCA5_RS05900.
- Cl- [cytosol] <-> Cl- [extracellular space]. chlorideion transport out via diffusion, encoded by OCA5_RS13430.
- H2O [cytosol] + ATP [cytosol] + Ala-Leu [extracellular space] -> ADP [cytosol] + Phosphate [cytosol] + H+ [cytosol] + Ala-Leu [cytosol]. oligopeptide-transporting ATPase (EC 3.6.3.23, 3.A.1.5.-), encoded by OCA5_RS03095 or OCA5_RS00505 or OCA5_RS09825 or OCA5_RS03090.
- H2O [cytosol] + ATP [cytosol] + Nitrate [extracellular space] -> ADP [cytosol] + Phosphate [cytosol] + H+ [cytosol] + Nitrate [cytosol]. nitrate-transporting ATPase (EC 3.6.3.26, 7.3.2.e), encoded by OCA5_RS01935.
- H+ [extracellular space] + Nitrate [extracellular space] <-> H+ [cytosol] + Nitrate [cytosol]. nitrate transport in via proton symport, encoded by OCA5_RS06250.
- H+ [extracellular space] + K+ [extracellular space] + Cd2+ [cytosol] <-> H+ [cytosol] + K+ [cytosol] + Cd2+ [extracellular space]. cadminum transport out via antiport, encoded by OCA5_RS09340 and OCA5_RS08155 and OCA5_RS18165 and OCA5_RS15270.
- H2O [cytosol] + ATP [cytosol] + L-Cysteate [extracellular space] -> ADP [cytosol] + Phosphate [cytosol] + H+ [cytosol] + L-Cysteate [cytosol]. cysteate transport via ABC system, encoded by OCA5_RS01940 and OCA5_RS01945.
- H2O [cytosol] + ATP [cytosol] + gly-asp-L [extracellular space] -> ADP [cytosol] + Phosphate [cytosol] + H+ [cytosol] + gly-asp-L [cytosol]. oligopeptide-transporting ATPase (EC 3.6.3.23), encoded by OCA5_RS03095 or OCA5_RS00505 or OCA5_RS09825 or OCA5_RS03090.
- H2O [cytosol] + ATP [cytosol] + MOPS [extracellular space] -> ADP [cytosol] + Phosphate [cytosol] + H+ [cytosol] + MOPS [cytosol]. MOPS transport via ABC system, encoded by OCA5_RS01940 and OCA5_RS01945.
- H2O [cytosol] + ATP [cytosol] + gly-pro-L [extracellular space] -> ADP [cytosol] + Phosphate [cytosol] + H+ [cytosol] + gly-pro-L [cytosol]. Dipeptide transport via ABC system (gly-pro-L) (EC 3.A.1.5.-), encoded by OCA5_RS03095 or OCA5_RS00505 or OCA5_RS09825 or OCA5_RS03090.
- Sulfate [extracellular space] + H+ [extracellular space] <-> Sulfate [cytosol] + H+ [cytosol]. sulfate transport in via proton symport (EC 2.A.53.-.-), encoded by OCA5_RS04735.
- 0.5 O2 [cytosol] + 6 H+ [cytosol] + 2 Cytochrome c2+ [cytosol] <-> H2O [cytosol] + 4 H+ [extracellular space] + 2 Cytochrome c3+ [cytosol]. cytochrome-c oxidase (H+/e- = 2) (EC 1.9.3.1), encoded by OCA5_RS16355 and OCA5_RS16375 and OCA5_RS16380.
- H2O [cytosol] + ATP [cytosol] + Gly-Leu [extracellular space] -> ADP [cytosol] + Phosphate [cytosol] + H+ [cytosol] + Gly-Leu [cytosol]. Gly-Leu ABC transporters (EC 3.A.1.5.-), encoded by OCA5_RS03095 or OCA5_RS00505 or OCA5_RS09825 or OCA5_RS03090.
- O2 [extracellular space] <-> O2 [cytosol]. O2 transport via diffusion, no gene assigned.
- H2O [cytosol] + ATP [cytosol] + Vitamin B12 [extracellular space] -> ADP [cytosol] + Phosphate [cytosol] + H+ [cytosol] + Vitamin B12 [cytosol]. Vitamin ABC transport, encoded by OCA5_RS02770 and OCA5_RS02775.
- H2O [cytosol] + ATP [cytosol] + gly-glu-L [extracellular space] -> ADP [cytosol] + Phosphate [cytosol] + H+ [cytosol] + gly-glu-L [cytosol]. Dipeptide transport via ABC system (gly-glu), encoded by OCA5_RS03095 or OCA5_RS00505 or OCA5_RS09825 or OCA5_RS03090.
- H2O [cytosol] + ATP [cytosol] + Ala-Gln [extracellular space] -> ADP [cytosol] + Phosphate [cytosol] + H+ [cytosol] + Ala-Gln [cytosol]. oligopeptide-transporting ATPase (EC 3.6.3.23, 3.A.1.5.-), encoded by OCA5_RS03095 or OCA5_RS00505 or OCA5_RS09825 or OCA5_RS03090.
- H2O [cytosol] + ATP [cytosol] + met-L-ala-L [extracellular space] -> ADP [cytosol] + Phosphate [cytosol] + H+ [cytosol] + met-L-ala-L [cytosol]. Dipeptide transport via ABC system (met-ala) (EC 3.A.1.5.-), encoded by OCA5_RS03095 or OCA5_RS00505 or OCA5_RS09825 or OCA5_RS03090.
- H2O [cytosol] + ATP [cytosol] + gly-asn-L [extracellular space] -> ADP [cytosol] + Phosphate [cytosol] + H+ [cytosol] + gly-asn-L [cytosol]. Dipeptide transport via ABC system (gly-asn) (EC 3.A.1.5.-), encoded by OCA5_RS03095 or OCA5_RS00505 or OCA5_RS09825 or OCA5_RS03090.
- H+ [extracellular space] + ocdca [extracellular space] <-> H+ [cytosol] + ocdca [cytosol]. Octadecanoate transport via proton symport, encoded by OCA5_RS16105.
- H2O [cytosol] + ATP [cytosol] + Ala-His [extracellular space] -> ADP [cytosol] + Phosphate [cytosol] + H+ [cytosol] + Ala-His [cytosol]. oligopeptide-transporting ATPase (EC 3.6.3.23, 3.A.1.5.-), encoded by OCA5_RS03095 or OCA5_RS00505 or OCA5_RS09825 or OCA5_RS03090.
- CO2 [extracellular space] <-> CO2 [cytosol]. CO2 transporter via diffusion, no gene assigned.
- H2O [cytosol] + ATP [cytosol] + Cu2+ [extracellular space] -> ADP [cytosol] + Phosphate [cytosol] + Cu2+ [cytosol] + H+ [cytosol]. Copper transport via ABC system, encoded by OCA5_RS15405 and OCA5_RS02450 and OCA5_RS02535 and OCA5_RS08140 and OCA5_RS17760 and OCA5_RS04850 and OCA5_RS14730 and OCA5_RS18125 and OCA5_RS17460 and OCA5_RS03105 and OCA5_RS18070.
- H2O [cytosol] + ATP [cytosol] + Cu2+ [cytosol] -> ADP [cytosol] + Phosphate [cytosol] + Cu2+ [extracellular space] + H+ [cytosol]. Copper-transporting ATPase (EC 3.6.3.-, 3.6.3.4, 3.A.3.-.-), encoded by OCA5_RS15405 and OCA5_RS02450 and OCA5_RS08140 and OCA5_RS17760 and OCA5_RS02535 and OCA5_RS04850 and OCA5_RS14730 and OCA5_RS18125 and OCA5_RS17460 and OCA5_RS03105 and OCA5_RS18070.
- H2O [cytosol] + ATP [cytosol] + Mg [extracellular space] -> ADP [cytosol] + Phosphate [cytosol] + H+ [cytosol] + Mg [cytosol]. Mg2+-importing ATPase (EC 3.6.3.2, 7.2.2.m), no gene assigned.
- Mg [cytosol] <-> Mg [extracellular space]. magnesium transport in/out via permease (no H+) (EC 1.A.35.-.-), encoded by OCA5_RS05900.

Genes: OCA5_RS13500, OCA5_RS15405, OCA5_RS02450, OCA5_RS02535, OCA5_RS08140, OCA5_RS17760, OCA5_RS14730, OCA5_RS18125, OCA5_RS03105, OCA5_RS18070, OCA5_RS03095, OCA5_RS00505, OCA5_RS09825, OCA5_RS03090, OCA5_RS07670, OCA5_RS04850, OCA5_RS17460, OCA5_RS00885, OCA5_RS01940, OCA5_RS01945, OCA5_RS16595, OCA5_RS16600, OCA5_RS01175, OCA5_RS05525, OCA5_RS05530, OCA5_RS16105, OCA5_RS02770, OCA5_RS02775, OCA5_RS09340, OCA5_RS08155, OCA5_RS18165, OCA5_RS15270, OCA5_RS01980, OCA5_RS05900, OCA5_RS13430, OCA5_RS01935, OCA5_RS06250, OCA5_RS04735, OCA5_RS16355, OCA5_RS16375, OCA5_RS16380